Fructose and mannose metabolism in an organism or community that the file does not name
Subsystem of SRR9206510.asm1 (Gibbons-Lab/2021_microbiome_course_data), a genome-scale metabolic model of an organism or community that the file does not name. It holds 8 reactions and 10 genes.
The model file names no subsystems; reactions are grouped by the subsystem or pathway that their identifiers have in BiGG, VMH, KEGG or MetaCyc, so a group may be only a fragment of its pathway.

reaction | equation | compartment | EC | gene rule | PMID
A6PAG | ATP + D-Galactose → ADP + D-Galactose 6-phosphate + H+ | cytosol | - | k141_9_27 | -
A6PAG2 | ATP + Beta D-Galactose → ADP + D-Galactose 6-phosphate + H+ | cytosol | - | k141_9_27 | -
CD6P | CTP + D-Fructose 6-phosphate → CDP + D-Fructose 1,6-bisphosphate + H+ | cytosol | - | k141_174_12 | -
D Fructose 1 phosphate D glyceraldehyde 3 phosphate lyase | D-Fructose 1-phosphate ⇌ Dihydroxyacetone phosphate + D-Glyceraldehyde | cytosol | 4.1.2.13 | k141_72_190 | -
ID6P | D-Fructose 6-phosphate + ITP → D-Fructose 1,6-bisphosphate + H+ + IDP | cytosol | - | k141_174_12 | -
Mannose 1 phosphate guanylyltransferase | GTP + H+ + D-Mannose 1-phosphate → GDP-D-mannose + Diphosphate | cytosol | 2.7.7.13 | k141_19_44 or k141_67_15 or k141_8_59 | -
D sorbitol dehydrogenase  D fructose producing | Nicotinamide adenine dinucleotide + D-Sorbitol → D-Fructose + H+ + Nicotinamide adenine dinucleotide - reduced | cytosol | 1.1.1.14, 1.1.1.15 | k141_129_20 or k141_188_20 or k141_60_37 or k141_62_102 | -
UTP:D-fructose-6-phosphate 1-phosphotransferase EC:2.7.1.11 | D-Fructose 6-phosphate + UTP → D-Fructose 1,6-bisphosphate + H+ + UDP | cytosol | - | k141_174_12 | -

Genes: k141_9_27, k141_174_12, k141_72_190, k141_19_44, k141_67_15, k141_8_59, k141_129_20, k141_188_20, k141_60_37, k141_62_102